One subsystem of Generated by homology with MetaCyc database (JunGeng/Microbiota-D3), a genome-scale metabolic model of Edwardsiella tarda: 3 reactions and 3 genes.

reaction | equation | compartment | EC | gene rule | PMID
GTP cyclohydrolase;GTP cyclohydrolase I | GTP + H2O → 7,8-dihydroneopterin 3'-triphosphate + formate + H+ | system | 3.5.4.16 | folE | -
dihydroneopterin triphosphate 2'-epimerase | 7,8-dihydroneopterin 3'-triphosphate ⇌ 7,8-dihydromonapterin triphosphate | system | 5.1.99.7 | WP_005288302.1 | -
dihydromonapterin reductase | 7,8-dihydromonapterin + NADPH + H+ → 5,6,7,8-tetrahydromonapterin + NADP+ | system | 1.5.1.50 | WP_005285936.1 | -

Subsystem: tetrahydromonapterin biosynthesis